A KEGG organism pathway
Organism: Campylobacter jejuni subsp. jejuni 81116 (Prokaryotes > Bacteria > Campylobacterota > Campylobacter)
Genes are placed on KEGG's reference pathway by orthology. The organism may not use every step.

Reactions
* (Z)-But-2-ene-1,2,3-tricarboxylate <=> (2S,3R)-3-Hydroxybutane-1,2,3-tricarboxylate. (2S,3R)-3-Hydroxybutane-1,2,3-tricarboxylate <=> (Z)-But-2-ene-1,2,3-tricarboxylate + H2O (R04425, EC 4.2.1.99). Catalysed by aconitate hydratase 2 / 2-methylisocitrate dehydratase: acnB (C8J_0782).
* Propanoyl-CoA <=> Propionyladenylate. Propionyladenylate + CoA <=> AMP + Propanoyl-CoA (R00926, EC 6.2.1.1). Catalysed by acetyl-CoA synthetase: acs (C8J_1436).
* Propionyladenylate <=> Propanoate. ATP + Propanoate <=> Diphosphate + Propionyladenylate (R01354, EC 6.2.1.1). Catalysed by acetyl-CoA synthetase: acs.
* Propanoyl phosphate <=> Propanoyl-CoA. Propanoyl-CoA + Orthophosphate <=> Propanoyl phosphate + CoA (R00921, EC 2.3.1.8). Catalysed by phosphate acetyltransferase: pta (C8J_0656).
* Propanoate <=> Propanoyl phosphate. ATP + Propanoate <=> ADP + Propanoyl phosphate (R01353, EC 2.7.2.1). Catalysed by acetate kinase: ackA (C8J_0657).
* Acetyl-CoA => Malonyl-CoA. ATP + Acetyl-CoA + HCO3- <=> ADP + Orthophosphate + Malonyl-CoA (R00742, EC 6.4.1.2). Catalysed by acetyl-CoA carboxylase, biotin carboxylase subunit: accC-2 (C8J_1233); acetyl-CoA carboxylase carboxyl transferase subunit alpha: accA (C8J_0418); acetyl-CoA carboxylase carboxyl transferase subunit beta: accD (C8J_0120); acetyl-CoA carboxylase biotin carboxyl carrier protein: accB (C8J_1234).
* Succinate <=> Succinyl-CoA. ATP + Succinate + CoA <=> ADP + Orthophosphate + Succinyl-CoA (R00405, EC 6.2.1.5). Catalysed by succinyl-CoA synthetase alpha subunit: sucD (C8J_0495); succinyl-CoA synthetase beta subunit: sucC (C8J_0494).
* 2-Hydroxybutanoic acid <=> 2-Oxobutanoate. 2-Hydroxybutanoic acid + NAD+ <=> 2-Oxobutanoate + NADH + H+ (R01000, EC 1.1.1.27). Catalysed by L-lactate dehydrogenase: ldh (C8J_1111).

Compounds on the reference map, across all species
Acetyl-CoA; Succinate; Thiamin diphosphate; Malonyl-CoA; Succinyl-CoA; beta-Alanine; Propanoyl-CoA; 2-Oxobutanoate; Glycerone phosphate; Propanoate; (S)-Lactate; 3-Oxopropanoate; (S)-Lactaldehyde; Propanal; Acrylic acid; Methylglyoxal; Propane-1,2-diol; (S)-Methylmalonyl-CoA; Propynoate; Lactoyl-CoA; Propenoyl-CoA; 3-Hydroxypropanoate; (R)-Methylmalonyl-CoA; Methylmalonate; 2-Methylcitrate; beta-Alanyl-CoA; Propanoyl phosphate; (Z)-But-2-ene-1,2,3-tricarboxylate; (2S,3R)-3-Hydroxybutane-1,2,3-tricarboxylate; Hydroxyacetone; 3-Hydroxypropionyl-CoA; Propane-1-ol; Propionyladenylate; 2-Hydroxybutanoic acid; 3-Oxopropionyl-CoA; (S)-Methylmalonate semialdehyde; Enzyme N6-(lipoyl)lysine; Enzyme N6-(dihydrolipoyl)lysine; 2-(alpha-Hydroxypropyl)thiamine diphosphate; Enzyme N6-(S-propyldihydrolipoyl)lysine; 2-Methyl-trans-aconitate

This pathway is Propanoate metabolism - Campylobacter jejuni subsp. jejuni 81116.
KEGG pathway cju00640
Class: Metabolism > Carbohydrate metabolism

Related pathways
* Glycolysis / Gluconeogenesis; Citrate cycle (TCA cycle); Glycine, serine and threonine metabolism; Cysteine and methionine metabolism; Valine, leucine and isoleucine degradation; beta-Alanine metabolism; Pyruvate metabolism; C5-Branched dibasic acid metabolism; Pantothenate and CoA biosynthesis
